AGORA2 Klebsiella pneumoniae UHKPC04: Methane metabolism
Organism: Klebsiella pneumoniae UHKPC04
7 reactions and 10 genes.
Reactions are grouped by the subsystem they have in other AGORA2 strains.

1. 6-phospho-3-hexuloisomerase, EC 5.3.1.27
   D-arabino-6-Phospho-hex-3-ulose ⇌ D-Fructose 6-phosphate  (cytoplasm)
   Genes: HK33_RS00080 or WP_002922139.1 or WP_002914200.1 or WP_002923185.1 or WP_002891476.1 or HK33_RS10035

2. aldehyde dehydrogenase (formaldehyde, NAD), EC 1.2.1.46
   formaldehyde + H2O + NAD+ → Formate + 2 H+ + NADH  (cytoplasm)

3. Formylmethanofurate Hydrolase
   Formylmethanofuran + H2O ⇌ Formate + Methanofuran  (cytoplasm)
   Genes: WP_004152693.1

4. alpha,beta-Dihydroxyethyl-TPP:formaldehyde glycolaldehydetransferase
   alpha,beta-Dihydroxyethyl-ThDP + formaldehyde ⇌ glycerone + H+ + Thiamine diphosphate  (cytoplasm)
   Genes: WP_002891360.1

5. D-Xylulose-5-phosphate:formaldehyde glycolaldehydetransferase
   formaldehyde + D-xylulose 5-phosphate(2-) ⇌ glycerone + Glyceraldehyde 3-phosphate  (cytoplasm)
   Genes: WP_002891360.1

6. formaldehyde dehydrogenase, EC 1.1.1, 1.1.1.284
   hydroxymethylglutathione + NAD+ ⇌ S-formylglutathionate(1-) + H+ + NADH  (cytoplasm)
   Genes: HK33_RS03845

7. S-(hydroxymethyl)glutathione:NADP+ oxidoreductase, EC 1.1.1.284
   S-(hydroxymethyl)glutathione(1-) + NADP+ ⇌ S-formylglutathionate(1-) + H+ + NADPH  (cytoplasm)
   Genes: WP_004140529.1 or HK33_RS03845

Genes: HK33_RS00080, WP_002922139.1, WP_002914200.1, WP_002923185.1, WP_002891476.1, HK33_RS10035, WP_002891360.1, HK33_RS03845, WP_004152693.1, WP_004140529.1